One subsystem of AGORA2 Bacillus mycoides AH603, a genome-scale metabolic model of Bacillus mycoides AH603, version 2.01: 3 reactions and 2 genes.

reaction | equation | compartment | EC | gene rule | PMID
S-Adenosyl-L-methionine: Avermectin B2b aglycone methyltransferase | Avermectin B2b aglycone + S-Adenosyl-L-methionine ⇌ S-Adenosyl-L-homocysteine + Avermectin A2b aglycone + H+ | cytosol | - | BCERE0026_RS05510 or WP_002064272.1 | -
S-Adenosyl-L-methionine: Avermectin B1a aglycone methyltransferase | Avermectin B1a aglycone + S-Adenosyl-L-methionine ⇌ S-Adenosyl-L-homocysteine + Avermectin A1a aglycone + H+ | cytosol | - | WP_002064272.1 or BCERE0026_RS05510 | -
S-Adenosyl-L-methionine:  Avermectin B1b aglycone methyltransferase | Avermectin B1b aglycone + S-Adenosyl-L-methionine ⇌ S-Adenosyl-L-homocysteine + Avermectin A1b aglycone + H+ | cytosol | - | BCERE0026_RS05510 or WP_002064272.1 | -

Subsystem: Biosynthesis of 12-, 14- and 16-membered macrolides